De Novo Triacylglycerol Biosynthesis TG(20:0/17:0/8:0) (SMP0104599, PW105640)

Organism: Rattus norvegicus
Category: Metabolic

Description
A triglyceride (TG, triacylglycerol, TAG, or triacylglyceride) is an ester derived from glycerol and three fatty acids. Triglycerides are the main constituents of body fat in humans and other animals, as well as vegetable fat. They are also present in the blood to enable the bidirectional transference of adipose fat and blood glucose from the liver, and are a major component of human skin oils (Wikipedia). De novo biosynthesis of triglycerides is also known as the phosphatidic acid pathway, and it is mainly associated with the liver and adipose tissue. All membrane-localized enzymes are coloured dark green in the image. First, dihydroxyacetone phosphate (or glycerone phosphate) from glycolysis is used by the cytosolic enzyme glycerol-3-phosphate dehydrogenase [NAD(+)] to synthesize sn-glycerol 3-phosphate. Second, the mitochondrial outer membrane enzyme glycerol-3-phosphate acyltransferase esterifies an acyl-group to the sn-1 position of sn-glycerol 3-phosphate to form 1-acyl-sn-glycerol 3-phosphate (lysophosphatidic acid or LPA). The next three steps are localized to the endoplasmic reticulum membrane. The enzyme 1-acyl-sn-glycerol-3-phosphate acyltransferase converts LPA into phosphatidic acid (1,2-diacyl-sn-glycerol 3-phosphate) by esterifying an acyl-group to the sn-2 position of the glycerol backbone. Next, magnesium-dependent phosphatidate phosphatase catalyzes the conversion of phosphatidic acid into diacylglycerol. Last, the enzyme diacylglycerol O-acyltransferase synthesizes triacylglycerol from diacylglycerol and a fatty acyl-CoA.

Reactions
1. NADH + Dihydroxyacetone phosphate + Hydrogen Ion => NAD + Glycerol 3-phosphate; catalysed by Glycerol-3-phosphate dehydrogenase [NAD(+)], cytoplasmic (Gpd1l)
2. Eicosanoyl-CoA + Glycerol 3-phosphate => Coenzyme A + LPA(20:0/0:0); catalysed by Glycerol-3-phosphate acyltransferase 2, mitochondrial (Gpat2)
3. Transport: LPA(20:0/0:0) [Mitochondrial Outer Membrane] => LPA(20:0/0:0) [Endoplasmic Reticulum Membrane]
4. LPA(20:0/0:0) + Heptadecanoyl-CoA => Coenzyme A + PA(20:0/17:0); catalysed by 1-acylglycerol-3-phosphate O-acyltransferase 1
5. PA(20:0/17:0) + Water => DG(20:0/17:0/0:0) + Phosphate; catalysed by Lipin 2
6. DG(20:0/17:0/0:0) + Octanoyl-CoA => Coenzyme A + TG(20:0/17:0/8:0); catalysed by Diacylglycerol O-acyltransferase (Dgat1)

Linked pathways
Glycolysis via Dihydroxyacetone phosphate

Proteins
Glycerol-3-phosphate dehydrogenase [NAD(+)] (Gpd1l, D3ZAP9); Glycerol-3-phosphate acyltransferase 2, mitochondrial (Gpat2, D3ZI76); 1-acylglycerol-3-phosphate O-acyltransferase 1; Lipin 2; Diacylglycerol O-acyltransferase 1 (Dgat1, Q9ERM3)

Metabolites
Coenzyme A; DG(20:0/17:0/0:0); Dihydroxyacetone phosphate; Eicosanoyl-CoA; Glycerol 3-phosphate; Heptadecanoyl-CoA; Hydrogen Ion; LPA(20:0/0:0); NAD; NADH; Octanoyl-CoA; PA(20:0/17:0); Phosphate; TG(20:0/17:0/8:0); Water